Naphthalene degradation in Streptococcus salivarius (strain JIM8777)
Subsystem of Path2Models BMID000000142064, a genome-scale metabolic model of Streptococcus salivarius (strain JIM8777). It holds 2 reactions and 2 genes.
The model assigns no subsystems; reactions are grouped by the KEGG pathway of their KEGG reaction, so a group may be only a fragment of its pathway. Arrows are two-way because the pipeline did not curate directions.

reaction | equation | compartment | EC | gene rule | PMID
MNXR16994_i: 1-hydroxymethylnaphthalene:NAD+ oxidoreductase | H(+) + NADH(2-) + 1-naphthaldehyde <=> (1-naphthyl)methanol + NAD(+) | intracellular | 1.1.1.1 | adhP [SALIVA_1195] or adhE [SALIVA_1949] | -
MNXR12173_i: (2-naphthyl)methanol:NAD+ oxidoreductase | H(+) + NADH(2-) + 2-naphthaldehyde <=> (2-naphthyl)methanol + NAD(+) | intracellular | 1.1.1.1, 1.1.1.90 | adhP [SALIVA_1195] or adhE [SALIVA_1949] | -